Fatty acid metabolism - Streptococcus iniae SF1
KEGG pathway sik01212
Organism: Streptococcus iniae SF1 (Prokaryotes > Bacteria > Bacilli > Streptococcus)
Projected from a reference pathway through KEGG orthologs, so not all of it need apply to this organism.
Class: Pathway map

[Fatty acid biosynthesis, elongation (module M00083, complete in this genome)]
1. Acetyl-[acyl-carrier protein] + Malonyl-[acyl-carrier protein] => Acetoacetyl-[acp]. Acetyl-[acyl-carrier protein] + Malonyl-[acyl-carrier protein] <=> Acetoacetyl-[acp] + CO2 + Acyl-carrier protein (R04355, EC 2.3.1.179). Catalysed by 3-oxoacyl-[acyl-carrier-protein] synthase II: K710_1748.
2. Acetoacetyl-[acp] => (3R)-3-Hydroxybutanoyl-[acyl-carrier protein]. (3R)-3-Hydroxybutanoyl-[acyl-carrier protein] + NADP+ <=> Acetoacetyl-[acp] + NADPH + H+ (R04533, EC 1.1.1.100). Catalysed by 3-oxoacyl-[acyl-carrier protein] reductase: K710_1506, K710_1749.
3. (3R)-3-Hydroxybutanoyl-[acyl-carrier protein] => But-2-enoyl-[acyl-carrier protein]. (3R)-3-Hydroxybutanoyl-[acyl-carrier protein] <=> But-2-enoyl-[acyl-carrier protein] + H2O (R04428, EC 4.2.1.59). Catalysed by 3-hydroxyacyl-[acyl-carrier-protein] dehydratase: K710_1746.
4. But-2-enoyl-[acyl-carrier protein] => Butyryl-[acp]. Butyryl-[acp] + NAD+ <=> But-2-enoyl-[acyl-carrier protein] + NADH + H+ (R04429, EC 1.3.1.9). Catalysed by enoyl-[acyl-carrier protein] reductase II: K710_1751.
5. Butyryl-[acp] + Malonyl-[acyl-carrier protein] => 3-Oxohexanoyl-[acp]. Butyryl-[acp] + Malonyl-[acyl-carrier protein] <=> 3-Oxohexanoyl-[acp] + CO2 + Acyl-carrier protein (R04952, EC 2.3.1.179). Catalysed by 3-oxoacyl-[acyl-carrier-protein] synthase II: K710_1748.
6. 3-Oxohexanoyl-[acp] => (3R)-3-Hydroxyhexanoyl-[acyl-carrier protein]. (3R)-3-Hydroxyhexanoyl-[acyl-carrier protein] + NADP+ <=> 3-Oxohexanoyl-[acp] + NADPH + H+ (R04953, EC 1.1.1.100). Catalysed by 3-oxoacyl-[acyl-carrier protein] reductase: K710_1506, K710_1749.
7. (3R)-3-Hydroxyhexanoyl-[acyl-carrier protein] => trans-Hex-2-enoyl-[acp]. (3R)-3-Hydroxyhexanoyl-[acyl-carrier protein] <=> trans-Hex-2-enoyl-[acp] + H2O (R04954, EC 4.2.1.59). Catalysed by 3-hydroxyacyl-[acyl-carrier-protein] dehydratase: K710_1746.
8. trans-Hex-2-enoyl-[acp] => Hexanoyl-[acp]. Hexanoyl-[acp] + NAD+ <=> trans-Hex-2-enoyl-[acp] + NADH + H+ (R04955, EC 1.3.1.9). Catalysed by enoyl-[acyl-carrier protein] reductase II: K710_1751.
9. Hexanoyl-[acp] + Malonyl-[acyl-carrier protein] => 3-Oxooctanoyl-[acp]. Hexanoyl-[acp] + Malonyl-[acyl-carrier protein] <=> 3-Oxooctanoyl-[acp] + CO2 + Acyl-carrier protein (R04957, EC 2.3.1.179). Catalysed by 3-oxoacyl-[acyl-carrier-protein] synthase II: K710_1748.
10. 3-Oxooctanoyl-[acp] => (3R)-3-Hydroxyoctanoyl-[acyl-carrier protein]. (3R)-3-Hydroxyoctanoyl-[acyl-carrier protein] + NADP+ <=> 3-Oxooctanoyl-[acp] + NADPH + H+ (R04536, EC 1.1.1.100). Catalysed by 3-oxoacyl-[acyl-carrier protein] reductase: K710_1506, K710_1749.
11. (3R)-3-Hydroxyoctanoyl-[acyl-carrier protein] => trans-Oct-2-enoyl-[acp]. (3R)-3-Hydroxyoctanoyl-[acyl-carrier protein] <=> trans-Oct-2-enoyl-[acp] + H2O (R04537, EC 4.2.1.59). Catalysed by 3-hydroxyacyl-[acyl-carrier-protein] dehydratase: K710_1746.
12. trans-Oct-2-enoyl-[acp] => Octanoyl-[acp]. Octanoyl-[acp] + NAD+ <=> trans-Oct-2-enoyl-[acp] + NADH + H+ (R04958, EC 1.3.1.9). Catalysed by enoyl-[acyl-carrier protein] reductase II: K710_1751.
13. Octanoyl-[acp] + Malonyl-[acyl-carrier protein] => 3-Oxodecanoyl-[acp]. Octanoyl-[acp] + Malonyl-[acyl-carrier protein] <=> 3-Oxodecanoyl-[acp] + CO2 + Acyl-carrier protein (R04960, EC 2.3.1.179). Catalysed by 3-oxoacyl-[acyl-carrier-protein] synthase II: K710_1748.
14. 3-Oxodecanoyl-[acp] => (3R)-3-Hydroxydecanoyl-[acyl-carrier protein]. (3R)-3-Hydroxydecanoyl-[acyl-carrier protein] + NADP+ <=> 3-Oxodecanoyl-[acp] + NADPH (R04534, EC 1.1.1.100). Catalysed by 3-oxoacyl-[acyl-carrier protein] reductase: K710_1506, K710_1749.
15. (3R)-3-Hydroxydecanoyl-[acyl-carrier protein] => trans-Dec-2-enoyl-[acp]. (3R)-3-Hydroxydecanoyl-[acyl-carrier protein] <=> trans-Dec-2-enoyl-[acp] + H2O (R04535, EC 4.2.1.59). Catalysed by 3-hydroxyacyl-[acyl-carrier-protein] dehydratase: K710_1746.
16. trans-Dec-2-enoyl-[acp] => Decanoyl-[acp]. Decanoyl-[acp] + NAD+ <=> trans-Dec-2-enoyl-[acp] + NADH + H+ (R04961, EC 1.3.1.9). Catalysed by enoyl-[acyl-carrier protein] reductase II: K710_1751.
17. Decanoyl-[acp] + Malonyl-[acyl-carrier protein] => 3-Oxododecanoyl-[acp]. Decanoyl-[acp] + Malonyl-[acyl-carrier protein] <=> 3-Oxododecanoyl-[acp] + CO2 + Acyl-carrier protein (R04963, EC 2.3.1.179). Catalysed by 3-oxoacyl-[acyl-carrier-protein] synthase II: K710_1748.
18. 3-Oxododecanoyl-[acp] => (3R)-3-Hydroxydodecanoyl-[acyl-carrier protein]. (3R)-3-Hydroxydodecanoyl-[acyl-carrier protein] + NADP+ <=> 3-Oxododecanoyl-[acp] + NADPH + H+ (R04964, EC 1.1.1.100). Catalysed by 3-oxoacyl-[acyl-carrier protein] reductase: K710_1506, K710_1749.
19. (3R)-3-Hydroxydodecanoyl-[acyl-carrier protein] => trans-Dodec-2-enoyl-[acp]. (3R)-3-Hydroxydodecanoyl-[acyl-carrier protein] <=> trans-Dodec-2-enoyl-[acp] + H2O (R04965, EC 4.2.1.59). Catalysed by 3-hydroxyacyl-[acyl-carrier-protein] dehydratase: K710_1746.
20. trans-Dodec-2-enoyl-[acp] => Dodecanoyl-[acyl-carrier protein]. Dodecanoyl-[acyl-carrier protein] + NAD+ <=> trans-Dodec-2-enoyl-[acp] + NADH + H+ (R04724, EC 1.3.1.9). Catalysed by enoyl-[acyl-carrier protein] reductase II: K710_1751.
21. Dodecanoyl-[acyl-carrier protein] + Malonyl-[acyl-carrier protein] => 3-Oxotetradecanoyl-[acp]. Dodecanoyl-[acyl-carrier protein] + Malonyl-[acyl-carrier protein] <=> 3-Oxotetradecanoyl-[acp] + CO2 + Acyl-carrier protein (R04726, EC 2.3.1.179). Catalysed by 3-oxoacyl-[acyl-carrier-protein] synthase II: K710_1748.
22. 3-Oxotetradecanoyl-[acp] => (3R)-3-Hydroxytetradecanoyl-[acyl-carrier protein]. (3R)-3-Hydroxytetradecanoyl-[acyl-carrier protein] + NADP+ <=> 3-Oxotetradecanoyl-[acp] + NADPH + H+ (R04566, EC 1.1.1.100). Catalysed by 3-oxoacyl-[acyl-carrier protein] reductase: K710_1506, K710_1749.
23. (3R)-3-Hydroxytetradecanoyl-[acyl-carrier protein] => trans-Tetradec-2-enoyl-[acp]. (3R)-3-Hydroxytetradecanoyl-[acyl-carrier protein] <=> trans-Tetradec-2-enoyl-[acp] + H2O (R04568, EC 4.2.1.59). Catalysed by 3-hydroxyacyl-[acyl-carrier-protein] dehydratase: K710_1746.
24. trans-Tetradec-2-enoyl-[acp] => Tetradecanoyl-[acp]. Tetradecanoyl-[acp] + NAD+ <=> trans-Tetradec-2-enoyl-[acp] + NADH + H+ (R04966, EC 1.3.1.9). Catalysed by enoyl-[acyl-carrier protein] reductase II: K710_1751.
25. Tetradecanoyl-[acp] + Malonyl-[acyl-carrier protein] => 3-Oxohexadecanoyl-[acp]. Tetradecanoyl-[acp] + Malonyl-[acyl-carrier protein] <=> 3-Oxohexadecanoyl-[acp] + CO2 + Acyl-carrier protein (R04968, EC 2.3.1.179). Catalysed by 3-oxoacyl-[acyl-carrier-protein] synthase II: K710_1748.
26. 3-Oxohexadecanoyl-[acp] => (3R)-3-Hydroxypalmitoyl-[acyl-carrier protein]. (3R)-3-Hydroxypalmitoyl-[acyl-carrier protein] + NADP+ <=> 3-Oxohexadecanoyl-[acp] + NADPH + H+ (R04543, EC 1.1.1.100). Catalysed by 3-oxoacyl-[acyl-carrier protein] reductase: K710_1506, K710_1749.
27. (3R)-3-Hydroxypalmitoyl-[acyl-carrier protein] => trans-Hexadec-2-enoyl-[acp]. (3R)-3-Hydroxypalmitoyl-[acyl-carrier protein] <=> trans-Hexadec-2-enoyl-[acp] + H2O (R04544, EC 4.2.1.59). Catalysed by 3-hydroxyacyl-[acyl-carrier-protein] dehydratase: K710_1746.
28. trans-Hexadec-2-enoyl-[acp] => Hexadecanoyl-[acp]. Hexadecanoyl-[acp] + NAD+ <=> trans-Hexadec-2-enoyl-[acp] + NADH + H+ (R04969, EC 1.3.1.9). Catalysed by enoyl-[acyl-carrier protein] reductase II: K710_1751.

[Fatty acid biosynthesis, initiation (module M00082, complete in this genome)]
1. Acetyl-CoA => Malonyl-CoA. ATP + Acetyl-CoA + HCO3- <=> ADP + Orthophosphate + Malonyl-CoA (R00742, EC 6.4.1.2). Catalysed by acetyl-CoA carboxylase, biotin carboxylase subunit: K710_1745; acetyl-CoA carboxylase carboxyl transferase subunit alpha: K710_1743; acetyl-CoA carboxylase carboxyl transferase subunit beta: K710_1744; acetyl-CoA carboxylase biotin carboxyl carrier protein: K710_1747.
2. Malonyl-CoA => Malonyl-[acyl-carrier protein]. Malonyl-CoA + Acyl-carrier protein <=> CoA + Malonyl-[acyl-carrier protein] (R01626, EC 2.3.1.39). Catalysed by [acyl-carrier-protein] S-malonyltransferase: K710_1750.
3. From the substrate of step 1: Acetyl-CoA => Acetyl-[acyl-carrier protein]. Reaction R01624. No gene is listed for this step.
4. Acetyl-[acyl-carrier protein] + Malonyl-[acyl-carrier protein] => Acetoacetyl-[acp]. Reaction R04355 (K710_1748), as in step 1 of module M00083.
Alternative to steps 3-4: Acetyl-CoA + Malonyl-[acyl-carrier protein] => Acetoacetyl-[acp]. Acetyl-CoA + Malonyl-[acyl-carrier protein] <=> Acetoacetyl-[acp] + CoA + CO2 (R10707, EC 2.3.1.180). Catalysed by 3-oxoacyl-[acyl-carrier-protein] synthase III: K710_1753.

[Further reactions]
(S)-3-Hydroxyhexadecanoyl-CoA <=> 3-Oxopalmitoyl-CoA. (S)-3-Hydroxyhexadecanoyl-CoA + NAD+ <=> 3-Oxopalmitoyl-CoA + NADH + H+ (R04737, EC 1.1.1.35). Catalysed by 3-hydroxyacyl-CoA dehydrogenase: K710_0703.
3-Oxopalmitoyl-CoA <=> Tetradecanoyl-CoA + Acetyl-CoA. Tetradecanoyl-CoA + Acetyl-CoA <=> CoA + 3-Oxopalmitoyl-CoA (R03991, EC 2.3.1.16). Catalysed by acetyl-CoA acyltransferase: K710_0704.
(S)-3-Hydroxytetradecanoyl-CoA <=> 3-Oxotetradecanoyl-CoA. (S)-3-Hydroxytetradecanoyl-CoA + NAD+ <=> 3-Oxotetradecanoyl-CoA + NADH (R04739, EC 1.1.1.35). Catalysed by 3-hydroxyacyl-CoA dehydrogenase: K710_0703.
3-Oxotetradecanoyl-CoA <=> Lauroyl-CoA + Acetyl-CoA. Lauroyl-CoA + Acetyl-CoA <=> CoA + 3-Oxotetradecanoyl-CoA (R03858, EC 2.3.1.16). Catalysed by acetyl-CoA acyltransferase: K710_0704.
(S)-3-Hydroxydodecanoyl-CoA <=> 3-Oxododecanoyl-CoA. (S)-3-Hydroxydodecanoyl-CoA + NAD+ <=> 3-Oxododecanoyl-CoA + NADH + H+ (R04741, EC 1.1.1.35). Catalysed by 3-hydroxyacyl-CoA dehydrogenase: K710_0703.
3-Oxododecanoyl-CoA <=> Decanoyl-CoA + Acetyl-CoA. Decanoyl-CoA + Acetyl-CoA <=> CoA + 3-Oxododecanoyl-CoA (R04742, EC 2.3.1.16). Catalysed by acetyl-CoA acyltransferase: K710_0704.
(S)-Hydroxydecanoyl-CoA <=> 3-Oxodecanoyl-CoA. (S)-Hydroxydecanoyl-CoA + NAD+ <=> 3-Oxodecanoyl-CoA + NADH + H+ (R04743, EC 1.1.1.35). Catalysed by 3-hydroxyacyl-CoA dehydrogenase: K710_0703.
3-Oxodecanoyl-CoA <=> Octanoyl-CoA + Acetyl-CoA. Octanoyl-CoA + Acetyl-CoA <=> CoA + 3-Oxodecanoyl-CoA (R03778, EC 2.3.1.16). Catalysed by acetyl-CoA acyltransferase: K710_0704.
(S)-3-Hydroxyoctanoyl-CoA <=> 3-Oxooctanoyl-CoA. (S)-3-Hydroxyoctanoyl-CoA + NAD+ <=> 3-Oxooctanoyl-CoA + NADH + H+ (R04745, EC 1.1.1.35). Catalysed by 3-hydroxyacyl-CoA dehydrogenase: K710_0703.
3-Oxooctanoyl-CoA <=> Hexanoyl-CoA + Acetyl-CoA. Hexanoyl-CoA + Acetyl-CoA <=> CoA + 3-Oxooctanoyl-CoA (R04747, EC 2.3.1.16). Catalysed by acetyl-CoA acyltransferase: K710_0704.
(S)-Hydroxyhexanoyl-CoA <=> 3-Oxohexanoyl-CoA. (S)-Hydroxyhexanoyl-CoA + NAD+ <=> 3-Oxohexanoyl-CoA + NADH + H+ (R04748, EC 1.1.1.35). Catalysed by 3-hydroxyacyl-CoA dehydrogenase: K710_0703.
3-Oxohexanoyl-CoA <=> Butanoyl-CoA + Acetyl-CoA. Acetyl-CoA + Butanoyl-CoA <=> CoA + 3-Oxohexanoyl-CoA (R01177, EC 2.3.1.16). Catalysed by acetyl-CoA acyltransferase: K710_0704.
(S)-3-Hydroxybutanoyl-CoA <=> Acetoacetyl-CoA. (S)-3-Hydroxybutanoyl-CoA + NAD+ <=> Acetoacetyl-CoA + NADH + H+ (R01975, EC 1.1.1.35). Catalysed by 3-hydroxyacyl-CoA dehydrogenase: K710_0703.
Acetoacetyl-CoA <=> Acetyl-CoA. 2 Acetyl-CoA <=> CoA + Acetoacetyl-CoA (R00238, EC 2.3.1.16). Catalysed by acetyl-CoA acyltransferase: K710_0704.
Hexadecanoic acid => Palmitoyl-CoA. ATP + Hexadecanoic acid + CoA <=> AMP + Palmitoyl-CoA + Diphosphate (R01280, EC 6.2.1.3). Catalysed by long-chain-fatty-acid---CoA ligase: K710_0700.
Hexadecanoyl-[acp] => 3-Oxostearoyl-[acp]. Hexadecanoyl-[acp] + Malonyl-[acyl-carrier protein] <=> 3-Oxostearoyl-[acp] + Acyl-carrier protein + CO2 (R07762, EC 2.3.1.179). Catalysed by 3-oxoacyl-[acyl-carrier-protein] synthase II: K710_1748.
3-Oxostearoyl-[acp] => (3R)-3-Hydroxyoctadecanoyl-[acyl-carrier protein]. 3-Oxostearoyl-[acp] + NADPH + H+ <=> (3R)-3-Hydroxyoctadecanoyl-[acyl-carrier protein] + NADP+ (R07763, EC 1.1.1.100). Catalysed by 3-oxoacyl-[acyl-carrier protein] reductase: K710_1506, K710_1749.
(3R)-3-Hydroxyoctadecanoyl-[acyl-carrier protein] => (2E)-Octadecenoyl-[acp]. (3R)-3-Hydroxyoctadecanoyl-[acyl-carrier protein] <=> (2E)-Octadecenoyl-[acp] + H2O (R07764, EC 2.3.1.-, 4.2.1.-). Catalysed by 3-hydroxyacyl-[acyl-carrier-protein] dehydratase: K710_1746.
(2E)-Octadecenoyl-[acp] => Octadecanoyl-[acyl-carrier protein]. (2E)-Octadecenoyl-[acp] + NADH + H+ <=> Octadecanoyl-[acyl-carrier protein] + NAD+ (R07765, EC 1.3.1.9). Catalysed by enoyl-[acyl-carrier protein] reductase II: K710_1751.

[Modules complete in this genome]
beta-Oxidation, acyl-CoA synthesis (M00086)
Fatty acid biosynthesis, initiation (M00082)
Fatty acid biosynthesis, elongation (M00083)
